Vitamin B12 metabolism in Sarcina nov ERR2221241
Subsystem of AGORA2 Sarcina nov ERR2221241, a genome-scale metabolic model of Sarcina nov ERR2221241, version 2.01. It holds 24 reactions and 13 genes.

reaction | equation | compartment | EC | gene rule | PMID
CBIAT: Cobinamide adenyltransferase | ATP + Cobinamide + H+ <-> Adenosyl cobinamide + triphosphate(5-) | cytosol | 2.5.1.17 | ERR2221241.contigs.RAST.CDS.2592 | -
ADOCBIK: Adenosyl cobinamide kinase | Adenosyl cobinamide + ATP -> Adenosyl cobinamide phosphate + ADP + H+ | cytosol | 2.7.1.156 | ERR2221241.contigs.RAST.CDS.1897 | -
ACBIPGT: Adenosyl cobinamide phosphate guanyltransferase | Adenosyl cobinamide phosphate + GTP + H+ -> Adenosine-GDP-cobinamide + Diphosphate | cytosol | 2.7.1.156 | ERR2221241.contigs.RAST.CDS.1897 | -
ADOCBLS: Adenosylcobalamin 5-phosphate synthase | Adenosine-GDP-cobinamide + N1-(alpha-D-ribosyl)-5,6-dimethylbenzimidazole -> Adenosylcobalamin + GMP + H+ | cytosol | 3.1.3.73 | ERR2221241.contigs.RAST.CDS.1896 | -
ADOCBIK2: Adenosyl cobinamide kinase (GTP) | Adenosyl cobinamide + GTP -> Adenosyl cobinamide phosphate + GDP + H+ | cytosol | 2.7.1.156 | ERR2221241.contigs.RAST.CDS.1897 | -
CPC8MM: precorrin-8X methylmutase | cobalt-precorrin 8 <-> Cobyrinate | cytosol | 5.4.1.2 | ERR2221241.contigs.RAST.CDS.1737 | -
CPPPGO2: Oxygen Independent coproporphyrinogen-III oxidase | 2 S-Adenosyl-L-methionine + Coproporphyrinogen III -> 2 CO2 + 2 5-Deoxyadenosine + 2 L-methionine + Protoporphyrinogen IX | cytosol | 1.3.99.22 | - | -
CYRDAAT: cob(I)yrinic acid a,c-diamide adenosyltransferase | ATP + Cob(I)yrinate a,c diamide + H+ -> Adenosyl cobyrinate diamide + triphosphate(5-) | cytosol | 2.5.1.17 | ERR2221241.contigs.RAST.CDS.2592 | -
ADCYRS: adenosylcobyric acid synthase (glutamine-hydrolysing) | Adenosyl cobyrinate diamide + 4 ATP + 4 L-glutamine + 4 H2O -> adenosyl-cobyric acid + 4 ADP + 4 L-glutamate + 4 H+ + 4 phosphate | cytosol | 6.3.5.10 | ERR2221241.contigs.RAST.CDS.1886 | -
ADCPS1: adenosylcobinamide-phosphate synthase | adenosyl-cobyric acid + 1-Aminopropan-2-ol + ATP -> Adenosyl cobinamide + ADP + H+ + phosphate | cytosol | 6.3.1.10 | ERR2221241.contigs.RAST.CDS.1893 | -
ADCPS2: adenosylcobinamide-phosphate synthase | adenosyl-cobyric acid + D-1-Aminopropan-2-ol O-phosphate + ATP -> Adenosyl cobinamide phosphate + ADP + H+ + phosphate | cytosol | 6.3.1.10 | ERR2221241.contigs.RAST.CDS.1893 | -
PC17M: precorrin-3B C17-methyltransferase | S-Adenosyl-L-methionine + Precorrin 3B -> S-Adenosyl-L-homocysteine + 3 H+ + Precorrin 4 | cytosol | 2.1.1.131 | ERR2221241.contigs.RAST.CDS.1744 | -
P1CM: S adenosyl L methionine precorrin 1 C methyltransferase | S-Adenosyl-L-methionine + Precorrin 1 <-> S-Adenosyl-L-homocysteine + dihydrosirohydrochlorin | cytosol | - | ERR2221241.contigs.RAST.CDS.1213 | -
UPP3MT3: S adenosyl L methionine uroporphyrinogen III C methyltransferase | S-Adenosyl-L-methionine + Uroporphyrinogen III <-> S-Adenosyl-L-homocysteine + H+ + Precorrin 1 | cytosol | - | ERR2221241.contigs.RAST.CDS.1213 | -
PC20M: precorrin-2 C20-methyltransferase | S-Adenosyl-L-methionine + dihydrosirohydrochlorin -> S-Adenosyl-L-homocysteine + H+ + Precorrin 3 A | cytosol | 2.1.1.130 | ERR2221241.contigs.RAST.CDS.1741 | -
PC11M: precorrin-4 C11-methyltransferase | S-Adenosyl-L-methionine + Precorrin 4 -> S-Adenosyl-L-homocysteine + H+ + Precorrin 5 | cytosol | 2.1.1.133 | ERR2221241.contigs.RAST.CDS.1742 | -
PC8XM: precorrin-8X methylmutase | H+ + Precorrin 8 -> Hydrogenobyrinate | cytosol | 5.4.1.2 | ERR2221241.contigs.RAST.CDS.1737 | -
RZ5PP: alpha-ribazole 5-phosphate phosphatase | N1-(5-Phospho-alpha-D-ribosyl)-5,6-dimethylbenzimidazole + H2O -> phosphate + N1-(alpha-D-ribosyl)-5,6-dimethylbenzimidazole | cytosol | 3.1.3.- | - | -
SHCHCC2: sirohydrochlorin cobaltochelatase, irreversible | Co2+ + sirohydrochlorin -> cobalt-precorrin 2 + H+ | cytosol | 4.99.1.3 | ERR2221241.contigs.RAST.CDS.1736 | -
CPC2MT: precorrin-2 C20-methyltransferase | S-Adenosyl-L-methionine + cobalt-precorrin 2 -> S-Adenosyl-L-homocysteine + cobalt-precorrin 3 + H+ | cytosol | 2.1.1.130 | ERR2221241.contigs.RAST.CDS.1741 | -
CPC3MT: precorrin-3B C17-methyltransferase | S-Adenosyl-L-methionine + cobalt-precorrin 3 -> S-Adenosyl-L-homocysteine + cobalt-precorrin 4 | cytosol | 2.1.1.131 | ERR2221241.contigs.RAST.CDS.1744 | -
CPC4MT: precorrin-4 C11-methyltransferase | S-Adenosyl-L-methionine + cobalt-precorrin 4 -> S-Adenosyl-L-homocysteine + cobalt-precorrin 5 + H+ | cytosol | 2.1.1.133 | ERR2221241.contigs.RAST.CDS.1742 | -
SHCHF: sirohydrochlorin ferrochelatase | Fe2+ + sirohydrochlorin -> 3 H+ + Siroheme | cytosol | 2.1.1.107, 1.3.1.76, 4.99.1.4 | ERR2221241.contigs.RAST.CDS.1736 or ERR2221241.contigs.RAST.CDS.1211 | -
THRPD: threonine-phosphate decarboxylase | H+ + L-Threonine O-3-phosphate -> D-1-Aminopropan-2-ol O-phosphate + CO2 | cytosol | 4.1.1.81 | ERR2221241.contigs.RAST.CDS.1892 | -

Genes: ERR2221241.contigs.RAST.CDS.1897, ERR2221241.contigs.RAST.CDS.1893, ERR2221241.contigs.RAST.CDS.1886, ERR2221241.contigs.RAST.CDS.1896, ERR2221241.contigs.RAST.CDS.2592, ERR2221241.contigs.RAST.CDS.1741, ERR2221241.contigs.RAST.CDS.1744, ERR2221241.contigs.RAST.CDS.1742, ERR2221241.contigs.RAST.CDS.1737, ERR2221241.contigs.RAST.CDS.1213, ERR2221241.contigs.RAST.CDS.1736, ERR2221241.contigs.RAST.CDS.1211, ERR2221241.contigs.RAST.CDS.1892